Aminobenzoate degradation - Streptomyces sp. JH002
KEGG pathway strj00627
Organism: Streptomyces sp. JH002 (Prokaryotes > Bacteria > Actinomycetota > Streptomyces)
Genes are placed on KEGG's reference pathway by orthology. The organism may not use every step.
Class: Metabolism > Xenobiotics biodegradation and metabolism

[Reactions]
  Benzoyl phosphate => Benzoate. Benzoyl phosphate + H2O <=> Benzoate + Orthophosphate (R01421, EC 3.6.1.7). Catalysed by acylphosphatase: H7827_06020.
  Phenol => 4-Hydroxybenzoate. 4-Hydroxybenzoate <=> Phenol + CO2 (R01238, EC 4.1.1.61). Catalysed by flavin prenyltransferase: H7827_17200.
  Crotonoyl-CoA => (S)-3-Hydroxybutanoyl-CoA. (S)-3-Hydroxybutanoyl-CoA <=> Crotonoyl-CoA + H2O (R03026, EC 4.2.1.17). Catalysed by enoyl-CoA hydratase: H7827_06640.
